One subsystem of Path2Models BMID000000141300, a genome-scale metabolic model of Cronobacter sakazakii (strain ATCC BAA-894): 3 reactions and 3 genes.
The model assigns no subsystems; reactions are grouped by the KEGG pathway of their KEGG reaction, so a group may be only a fragment of its pathway. Arrows are two-way because the pipeline did not curate directions.

- H2O + 2-hydroxylamino-4,6-dinitrotoluene + 2 NAD(+) <-> 2 H(+) + 2 NADH(2-) + 2,4,6-trinitrotoluene in the intracellular. R08042 (EC 1.-.-.-), encoded by ESA_01874 or ESA_02010 or ESA_02486.
- 2 H(+) + 2 NADH(2-) + 2,4,6-trinitrotoluene <-> 4-hydroxylamino-2,6-dinitrotoluene + H2O + 2 NAD(+) in the intracellular. R08017 (EC 1.-.-.-), encoded by ESA_01874 or ESA_02010 or ESA_02486.
- 2 H(+) + 2,4,6-trinitrotoluene + 2 NADPH <-> 4-hydroxylamino-2,6-dinitrotoluene + H2O + 2 NADP(+) in the intracellular. R08014 (EC 1.-.-.-, 1.7.1.-), encoded by ESA_01874 or ESA_02010 or ESA_02486.

Subsystem: Nitrotoluene degradation